triacylglycerol degradation in Ectocarpus
Subsystem of fwgem Ectocarpus sp6 SP, a genome-scale metabolic model of Ectocarpus. It holds 3 reactions and 33 genes.

1. GA 56 (TRIACYLGLYCEROL-LIPASE-RXN)
   a triacyl-sn-glycerol + H2O -> a 1,2-diacyl-sn-glycerol + a fatty acid + H+  (cytosol)
   Genes: (Ecto_sp6_S_contig3_9154_1) or (Ecto_sp6_S_contig65_15407_1) or (Ecto_sp6_S_contig40_11745_1) or (Ecto_sp6_S_contig55_14100_1) or (Ecto_sp6_S_contig276_8316_1 and Ecto_sp6_S_contig8_16971_1) or (Ecto_sp6_S_contig96_18669_1) or (Ecto_sp6_S_contig7_15925_1 and Ecto_sp6_S_contig7_15926_1) or (Ecto_sp6_S_contig120_2225_1) or (Ecto_sp6_S_contig99_18844_1) or (Ecto_sp6_S_contig7_15927_1) or (Ecto_sp6_S_contig7_15926_1) or (Ecto_sp6_S_contig7_15925_1 and Ecto_sp6_S_contig7_15927_1 and Ecto_sp6_S_contig7_15926_1) or (Ecto_sp6_S_contig36_10559_1) or (Ecto_sp6_S_contig22_6880_1) or (Ecto_sp6_S_contig2_5751_1) or (Ecto_sp6_S_contig179_5141_1 and Ecto_sp6_S_contig126_2463_1 and Ecto_sp6_S_contig126_2462_1 and Ecto_sp6_S_contig179_5128_1 and Ecto_sp6_S_contig179_5130_1 and Ecto_sp6_S_contig126_2489_1 and Ecto_sp6_S_contig126_2470_1 and Ecto_sp6_S_contig126_2467_1)

2. lipoprotein lipase (RXN-1602)
   a 1,2-diacyl-sn-glycerol + H2O -> a 2-acylglycerol + a fatty acid + H+  (cytosol)
   Genes: (Ecto_sp6_S_contig99_18844_1) or (Ecto_sp6_S_contig276_8316_1 and Ecto_sp6_S_contig8_16971_1)

3. RXN-12437 (RXN-7952)
   a 2-acylglycerol + H2O -> glycerol + a fatty acid + H+  (cytosol)
   Genes: (Ecto_sp6_S_contig99_18844_1) or (Ecto_sp6_S_contig8_17020_1) or (Ecto_sp6_S_contig98_18750_1) or (Ecto_sp6_S_contig276_8316_1 and Ecto_sp6_S_contig8_16971_1) or (Ecto_sp6_S_contig48_12847_1 and Ecto_sp6_S_contig384_11002_1) or (Ecto_sp6_S_contig6_14680_1) or (Ecto_sp6_S_contig42_12035_1 and Ecto_sp6_S_contig42_12036_1) or (Ecto_sp6_S_contig12_2072_1) or (Ecto_sp6_S_contig154_4263_1) or (Ecto_sp6_S_contig8_17018_1) or (Ecto_sp6_S_contig42_12035_1) or (Ecto_sp6_S_contig42_12036_1)